One subsystem of Gut microbiome atlas model msp_1335, a genome-scale metabolic model of Anaeromassilibacillus sp. An172 (metagenomic species pangenome msp_1335): 4 reactions.
The model file names no subsystems; reactions are grouped by the subsystem or pathway that their identifiers have in BiGG, VMH, KEGG or MetaCyc, so a group may be only a fragment of its pathway.

1. Biotin:CoA ligase (AMP-forming), EC 6.2.1.11, 6.3.4.9, 6.3.4.10, 6.3.4.11, 6.3.4.15
   PPi + Biotinyl-5-AMP => ATP + H+ + BIOT  (cytosol)

2. 7,8-Diaminononanoate:carbon-dioxide cyclo-ligase, EC 6.3.3.3
   ATP + CO2 + 7-8-Diaminononanoate => ADP + Phosphate + 3 H+ + Dethiobiotin  (cytosol)

3. S-Adenosyl-L-methionine:8-amino-7-oxononanoate aminotransferase, EC 2.6.1.62
   7-8-Diaminononanoate + S-Adenosyl-4-methylthio-2-oxobutanoate => S-Adenosyl-L-methionine + 8-Amino-7-oxononanoate  (cytosol)

4. Biotinyl-5'-AMP:apo-[carboxylase] ligase (AMP-forming), EC 6.3.4.9, 6.3.4.10, 6.3.4.11, 6.3.4.15
   Biotinyl-5-AMP + Apo-[carboxylase] => AMP + Holo-[carboxylase]  (cytosol)

Subsystem: Biotin metabolism